GCA_000742135.1 (dienerlab/2026_strain_course): inosine 5'-phosphate degradation
Organism: an organism or community that the file does not name
28 reactions and 10 genes.

- H2O + AMP => Phosphate + Adenosine in the cytosol. Adenosine 5'-monophosphate phosphohydrolase (EC 3.1.3.5), encoded by KN046818_1_1178 or KN046818_1_3472 or KN046818_1_4265 or KN046818_1_431 or KN046818_1_801 or KN046818_1_937.
- Phosphate + Adenosine <=> Adenine + Ribose 1-phosphate in the cytosol. Adenosine:phosphate alpha-D-ribosyltransferase (EC 2.4.2.1), encoded by KN046818_1_3645 or KN046818_1_441.
- Phosphate + Deoxyadenosine <=> Adenine + deoxyribose-1-phosphate in the cytosol. Deoxyadenosine:orthophosphate ribosyltransferase (EC 2.4.2.1), encoded by KN046818_1_3645 or KN046818_1_441.
- Phosphate + Deoxyguanosine <=> Guanine + deoxyribose-1-phosphate in the cytosol. Deoxyguanosine:orthophosphate ribosyltransferase (EC 2.4.2.2, 2.4.2.4), encoded by KN046818_1_3645 or KN046818_1_439 or KN046818_1_441.
- Phosphate + Guanosine <=> Ribose 1-phosphate + Guanine in the cytosol. guanosine:phosphate alpha-D-ribosyltransferase (EC 2.4.2.1), encoded by KN046818_1_3645 or KN046818_1_441.
- Phosphate + Inosine <=> Ribose 1-phosphate + HYXN in the cytosol. inosine:phosphate alpha-D-ribosyltransferase (EC 2.4.2.1), encoded by KN046818_1_3645 or KN046818_1_441.
- Phosphate + Deoxyinosine <=> HYXN + deoxyribose-1-phosphate in the cytosol. Deoxyinosine:orthophosphate ribosyltransferase (EC 2.4.2.2, 2.4.2.4), encoded by KN046818_1_3645 or KN046818_1_439 or KN046818_1_441.
- Phosphate + Deoxyuridine <=> Uracil + deoxyribose-1-phosphate in the cytosol. deoxyuridine:orthophosphate 2-deoxy-D-ribosyltransferase (EC 2.4.2.2, 2.4.2.4), encoded by KN046818_1_3645 or KN046818_1_439 or KN046818_1_441.
- Phosphate + Nebularine <=> Ribose 1-phosphate + Purine in the cytosol. purine-nucleoside:phosphate ribosyltransferase (EC 2.4.2.1), encoded by KN046818_1_3645 or KN046818_1_441.
- H2O + CMP => Phosphate + Cytidine in the cytosol. Cytidine-5'-monophosphate phosphohydrolase (EC 3.1.3.5), encoded by KN046818_1_1178 or KN046818_1_3472 or KN046818_1_4265 or KN046818_1_431 or KN046818_1_801 or KN046818_1_937.
- H2O + UMP => Phosphate + Uridine in the cytosol. Uridine 5'-monophosphate phosphohydrolase (EC 3.1.3.5), encoded by KN046818_1_1178 or KN046818_1_3472 or KN046818_1_4265 or KN046818_1_431 or KN046818_1_801 or KN046818_1_937.
- H2O + IMP => Phosphate + Inosine in the cytosol. Inosine 5'-monophosphate phosphohydrolase (EC 3.1.3.5), encoded by KN046818_1_1178 or KN046818_1_3472 or KN046818_1_4265 or KN046818_1_431 or KN046818_1_801 or KN046818_1_937.
- H2O + NAD + IMP <=> H+ + NADH + XMP in the cytosol. IMP:NAD+ oxidoreductase (EC 1.1.1.205), encoded by KN046818_1_3720.
- H2O + XMP => Phosphate + Xanthosine in the cytosol. Xanthosine 5'-phosphate phosphohydrolase (EC 3.1.3.5), encoded by KN046818_1_1178 or KN046818_1_3472 or KN046818_1_4265 or KN046818_1_431 or KN046818_1_801 or KN046818_1_937.
- Phosphate + Xanthosine => Ribose 1-phosphate + XAN in the cytosol. Xanthosine:orthophosphate ribosyltransferase (EC 2.4.2.1), encoded by KN046818_1_3645 or KN046818_1_441.
- H2O + GMP => Phosphate + Guanosine in the cytosol. Guanosine 5'-monophosphate phosphohydrolase (EC 3.1.3.5), encoded by KN046818_1_1178 or KN046818_1_3472 or KN046818_1_4265 or KN046818_1_431 or KN046818_1_801 or KN046818_1_937.
- H2O + dTMP => Phosphate + Thymidine in the cytosol. Thymidylate 5'-phosphohydrolase (EC 3.1.3.5), encoded by KN046818_1_1178 or KN046818_1_3472 or KN046818_1_4265 or KN046818_1_431 or KN046818_1_801 or KN046818_1_937.
- H2O + dCMP => Phosphate + Deoxycytidine in the cytosol. 2'-Deoxycytidine 5'-monophosphate phosphohydrolase (EC 3.1.3.5), encoded by KN046818_1_1178 or KN046818_1_3472 or KN046818_1_4265 or KN046818_1_431 or KN046818_1_801 or KN046818_1_937.
- H2O + dGMP => Phosphate + Deoxyguanosine in the cytosol. 2'-Deoxyguanosine 5'-monophosphate phosphohydrolase (EC 3.1.3.5), encoded by KN046818_1_1178 or KN046818_1_3472 or KN046818_1_4265 or KN046818_1_431 or KN046818_1_801 or KN046818_1_937.
- H2O + dAMP => Phosphate + Deoxyadenosine in the cytosol. 2'-Deoxyadenosine 5'-monophosphate phosphohydrolase (EC 3.1.3.5), encoded by KN046818_1_1178 or KN046818_1_3472 or KN046818_1_4265 or KN046818_1_431 or KN046818_1_801 or KN046818_1_937.
- H2O + dUMP => Phosphate + Deoxyuridine in the cytosol. 2'-Deoxyuridine 5'-monophosphate phosphohydrolase (EC 3.1.3.5), encoded by KN046818_1_1178 or KN046818_1_3472 or KN046818_1_4265 or KN046818_1_431 or KN046818_1_801 or KN046818_1_937.
- H2O + Nicotinamide ribonucleotide => Phosphate + N-Ribosylnicotinamide in the cytosol. Nicotinamide ribonucleotide phosphohydrolase (EC 3.1.3.5), encoded by KN046818_1_1178 or KN046818_1_3472 or KN046818_1_4265 or KN046818_1_431 or KN046818_1_801 or KN046818_1_937.
- Phosphate + N-Ribosylnicotinamide => H+ + Ribose 1-phosphate + Nicotinamide in the cytosol. N-Ribosylnicotinamide:orthophosphate ribosyltransferase (EC 2.4.2.1), encoded by KN046818_1_3645 or KN046818_1_441.
- H2O + Nicotinate ribonucleotide => Phosphate + Nicotinate D-ribonucleoside in the cytosol. Nicotinate D-ribonucleotide phosphohydrolase (EC 3.1.3.5), encoded by KN046818_1_1178 or KN046818_1_3472 or KN046818_1_4265 or KN046818_1_431 or KN046818_1_801 or KN046818_1_937.
- Phosphate + Nicotinate D-ribonucleoside => H+ + Ribose 1-phosphate + Niacin in the cytosol. Nicotinate D-ribonucleoside:orthophosphate ribosyltransferase (EC 2.4.2.1), encoded by KN046818_1_3645 or KN046818_1_441.
- H2O + 5'-Ribonucleotide => Phosphate + H+ + Ribonucleoside in the cytosol. 5'-ribonucleotide phosphohydrolase (EC 3.1.3.5), encoded by KN046818_1_1178 or KN046818_1_3472 or KN046818_1_4265 or KN046818_1_431 or KN046818_1_801 or KN046818_1_937.
- H2O + dIMP => Phosphate + Deoxyinosine in the cytosol. 5'-nucleotidase (dIMP) (EC 3.1.3.5), encoded by KN046818_1_1178 or KN046818_1_3472 or KN046818_1_4265 or KN046818_1_431 or KN046818_1_801 or KN046818_1_937.
- H2O + NAD + 6-Thioinosine 5'-monophosphate <=> H+ + NADH + 6-Thioxanthine 5'-monophosphate in the cytosol. 6-thioinosine 5'-monophosphate:NAD+ oxidoreductase (EC 1.1.1.205), encoded by KN046818_1_3720.

Genes: KN046818_1_1178, KN046818_1_3472, KN046818_1_4265, KN046818_1_431, KN046818_1_801, KN046818_1_937, KN046818_1_3720, KN046818_1_3645, KN046818_1_441, KN046818_1_439